454154.0 (lanl/friendlyNets): Propanoate metabolism
Organism: Paraprevotella clara
7 reactions and 7 genes.
The model file names no subsystems; reactions are grouped by the subsystem or pathway that their identifiers have in BiGG, VMH, KEGG or MetaCyc, so a group may be only a fragment of its pathway.

1. (S)-methylmalonyl-CoA carboxy-lyase (propanoyl-CoA-forming) (rxn00672_c0), EC 4.1.1.41, 4.1.1.94, 7.2.4.3
   H+ + D-methylmalonyl-CoA => CO2 + Propionyl-CoA  (cytosol)
   Genes: WP_008618584.1 or WP_008618577.1

2. propanoyl-CoA:formate C-propanoyltransferase (rxn04794_c0), EC 2.3.1.-, 2.3.1.54
   CoA + 2-Oxobutyrate <=> Formate + Propionyl-CoA  (cytosol)
   Genes: WP_118146356.1

3. propanoyl-CoA:phosphate propanoyltransferase (rxn00670_c0), EC 2.3.1.-, 2.3.1.222, 2.3.1.8
   Phosphate + Propionyl-CoA <=> Propionyl phosphate + CoA  (cytosol)
   Genes: WP_008616490.1

4. Propionyladenylate:CoA propionyltransferase (rxn00675_c0), EC 6.2.1.1, 6.2.1.17
   Propionyladenylate + CoA => AMP + H+ + Propionyl-CoA  (cytosol)
   Genes: WP_118147609.1

5. aldose reductase (methylglyoxal) (rxn01832_c0), EC 1.1.1.-
   2-Oxopropanal + NADPH + H+ <=> Acetol + NADP  (cytosol)
   Genes: WP_118145631.1

6. Propane-1,3-diol:NAD+ 1-oxidoreductase (rxn01710_c0), EC 1.1.1.1, 1.1.1.202
   Propanal + NADH + H+ <=> Optal + NAD  (cytosol)
   Genes: WP_118147870.1

7. 2-oxobutanoate:ferredoxin 2-oxidoreductase (CoA-propanoylating) (rxn14178_c0), EC 1.2.7.1, 1.2.7.2
   CoA + 2-Oxobutyrate + 2 Oxidizedferredoxin => CO2 + H+ + Propionyl-CoA + 2 Reducedferredoxin  (cytosol)